Selenocompound metabolism in Comamonas kerstersii (metagenomic species pangenome msp_1205)
Subsystem of Gut microbiome atlas model msp_1205, a genome-scale metabolic model of Comamonas kerstersii (metagenomic species pangenome msp_1205). It holds 5 reactions.
The model file names no subsystems; reactions are grouped by the subsystem or pathway that their identifiers have in BiGG, VMH, KEGG or MetaCyc, so a group may be only a fragment of its pathway.

reaction | equation | compartment | EC | gene rule | PMID
ATP:sulfate adenylyltransferase | ATP + Selenate <=> PPi + Adenylylselenate | cytosol | 2.7.7.4 | - | -
Selenocystathionine L-homocysteine-lyase (deaminating) | H2O + Selenocystathionine => NH3 + Pyruvate + Selenohomocysteine | cytosol | 4.4.1.8 | - | -
Hydrogen selenide:NADP+ oxidoreductase | 3 NADPH + 3 H+ + Selenite => 3 H2O + 3 NADP + Selenide | cytosol | 1.8.1.- | - | -
ATP:selenide, water phosphotransferase | H2O + ATP + Selenide <=> Phosphate + AMP + 2 H+ + Selenophosphate | cytosol | 2.7.9.3 | - | -
selenocysteine synthase | 2 H+ + Selenophosphate + L-Seryl-tRNA(Sec) <=> Phosphate + L-Selenocysteinyl-tRNA(Sec) | cytosol | 2.9.1.1 | - | -